One subsystem of filtered-Reactions.tbl (DriesClose/Validation-PaRMMoSaHN), a genome-scale metabolic model of an organism or community that the file does not name: 4 reactions and 2 genes.

reaction | equation | compartment | EC | gene rule | PMID
ATP:(R)-glycerate 3-phosphotransferase | ATP + Glycerate -> H+ + ADP + 3-Phosphoglycerate | cytosol | 2.7.1.31 | KMAKEL_10725 | -
ATP:(R)-glycerate 2-phosphotransferase | ATP + Glycerate -> H+ + ADP + 2-Phospho-D-glycerate | cytosol | 2.7.1.31 | KMAKEL_10725 | -
5,10-Methylenetetrahydrofolate:glycine hydroxymethyltransferase | H2O + Glycine + 5-10-Methylenetetrahydrofolate <-> L-Serine + Tetrahydrofolate | cytosol | 2.1.2.1 | KMAKEL_02910 | -
5,10-methylenetetrahydromethanopterin:glycine hydroxymethyltransferase | L-Serine + H4MPT -> H2O + Glycine + 5,10-Methylenetetrahydromethanopterin | cytosol | 2.1.2.1 | KMAKEL_02910 | -

Subsystem: photorespiration III